Porphyrin and chlorophyll metabolism in Clostridium butyricum E4 str. BoNT E BL5262
Subsystem of Clostridium butyricum E4 str. BoNT E BL5262 (cgj-tang/MAMBO_MCMC_run), a genome-scale metabolic model of Clostridium butyricum E4 str. BoNT E BL5262. It holds 7 reactions and 8 genes.
The model file names no subsystems; reactions are grouped by the subsystem or pathway that their identifiers have in BiGG, VMH, KEGG or MetaCyc, so a group may be only a fragment of its pathway.

- ATP + Cob(I)yrinate a,c diamide + proton → Adenosyl cobyrinate diamide + triphosphate(5-) in the cytosol. cob(I)yrinic acid a,c-diamide adenosyltransferase (EC 2.5.1.17), encoded by g.2662.peg.1450.
- S-Adenosyl-L-methionine + Precorrin 3B → S-Adenosyl-L-homocysteine + 3 proton + Precorrin 4 in the cytosol. precorrin-3B C17-methyltransferase (EC 2.1.1.131), encoded by g.2662.peg.632.
- S-Adenosyl-L-methionine + Precorrin 4 → S-Adenosyl-L-homocysteine + proton + Precorrin 5 in the cytosol. precorrin-4 C11-methyltransferase (EC 2.1.1.133), encoded by g.2662.peg.701.
- S-Adenosyl-L-methionine + dihydrosirohydrochlorin → S-Adenosyl-L-homocysteine + proton + Precorrin 3 A in the cytosol. precorrin-2 C20-methyltransferase (EC 2.1.1.130), encoded by g.2662.peg.158.
- proton + Nicotinamide adenine dinucleotide phosphate - reduced + Precorrin 6A → Nicotinamide adenine dinucleotide phosphate + Precorrin 6B in the cytosol. precorrin-6A reductase (EC 1.3.1.54), encoded by g.2662.peg.777.
- 2 S-Adenosyl-L-methionine + Precorrin 6B → 2 S-Adenosyl-L-homocysteine + carbon dioxide + 2 proton + Precorrin 8 in the cytosol. precorrin-6Y C5,15-methyltransferase (decarboxylating) (EC 2.1.1.132), encoded by g.2662.peg.815 or g.2662.peg.476.
- 2 ATP + 2 L-glutamine + Water + Hydrogenobyrinate → 2 ADP + 2 L-glutamate(1-) + proton + Hydrogenobyrinate a,c diamide + Diphosphate in the cytosol. Hydrogenobyrinate  <=> Hydrogenobyrinate a,c diamide (EC 6.3.5.9, 6.3.5.11), encoded by g.2662.peg.265.